One subsystem of 380_genome (pavan-kumar-s/community_modelling), a genome-scale metabolic model of an organism or community that the file does not name: 5 reactions and 4 genes.

1. 5-phosphoribosylamine:diphosphate phospho-alpha-D-ribosyltransferase (glutamate-amidating), EC 2.4.2.14
   H2O + L-Glutamine + PRPP → PPi + H+ + L-Glutamate + 5-Phosphoribosylamine  (cytosol)
   Genes: NODE_7_26497_27756

2. 5-Phospho-D-ribosylamine:glycine ligase (ADP-forming), EC 6.3.4.13, 6.3.1.3
   ATP + Glycine + 5-Phosphoribosylamine → Phosphate + H+ + ADP + GAR  (cytosol)
   Genes: NODE_8_307197_305947

3. 10-Formyltetrahydrofolate:5'-phosphoribosylglycinamide formyltransferase, EC 2.1.2.2
   10-Formyltetrahydrofolate + GAR ⇌ H+ + Tetrahydrofolate + N-Formyl-GAR  (cytosol)
   Genes: NODE_8_307835_307239

4. 5'-Phosphoribosylformylglycinamide:L-glutamine amido-ligase (ADP-forming), EC 6.3.5.3
   H2O + ATP + L-Glutamine + N-Formyl-GAR → Phosphate + H+ + ADP + L-Glutamate + 5'-Phosphoribosylformylglycinamidine  (cytosol)

5. 2-(Formamido)-N1-(5-phosphoribosyl)acetamidine cyclo-ligase (ADP-forming), EC 6.3.3.1
   ATP + 5'-Phosphoribosylformylglycinamidine → Phosphate + H+ + ADP + AIR  (cytosol)
   Genes: NODE_8_308848_307853

Subsystem: 5-aminoimidazole ribonucleotide biosynthesis I